Streptomycin biosynthesis in Firmicutes bacterium CAG:555 (metagenomic species pangenome msp_0734)
Subsystem of Gut microbiome atlas model msp_0734, a genome-scale metabolic model of Firmicutes bacterium CAG:555 (metagenomic species pangenome msp_0734). It holds 3 reactions.
The model file names no subsystems; reactions are grouped by the subsystem or pathway that their identifiers have in BiGG, VMH, KEGG or MetaCyc, so a group may be only a fragment of its pathway.

1. ATP:D-glucose 6-phosphotransferase, EC 2.7.1.1, 2.7.1.2
   ATP + D-Glucose -> ADP + D-glucose-6-phosphate  (cytosol)

2. 1D-myo-inositol-3-phosphate lyase (isomerizing), EC 5.5.1.4
   D-glucose-6-phosphate <-> Inositol 3-phosphate  (cytosol)

3. 1D-myo-Inositol 3-phosphate phosphahydrolase, EC 3.1.3.25
   H2O + Inositol 3-phosphate -> Phosphate + H+ + L-Inositol  (cytosol)